A KEGG organism pathway
Organism: Pseudomonas sp. SXM-1 (Prokaryotes > Bacteria > other Gammaproteobacteria > Pseudomonas)
Projected from a reference pathway through KEGG orthologs, so not all of it need apply to this organism.
Only part of this genome's gene assignments is listed here.

## Reactions
- Salicylate => Catechol. Salicylate + Oxygen + NADH + H+ <=> Catechol + CO2 + NAD+ + H2O (R00818, EC 1.14.13.1). Catalysed by salicylate hydroxylase: salA (DCC84_11700).

This pathway is Dioxin degradation - Pseudomonas sp. SXM-1.
KEGG pathway pssx00621
Class: Metabolism > Xenobiotics biodegradation and metabolism

Dioxins and dioxin-like compounds, including PCDDs, PCDFs and PCBs, are persistent organic pollutants (POPs) that are resistant to environmental degradation. However, POPs can be degraded by certain microorganisms with acquisition of a novel set of enzymes, such as biphenyl degradation by Paraburkholderia xenovorans LB400 involving four novel enzymes encoded in operon-like structures. DDT, another POP, and carbazol are also known to be degraded in similar pathways.
